One subsystem of Generated by homology with MetaCyc database (JunGeng/Microbiota-D3), a genome-scale metabolic model of Anaerostipes caccae L1-92: 3 reactions and 4 genes.

reaction | equation | compartment | EC | gene rule | PMID
glucose-1-phosphate thymidylyltransferase;dTDP-glucose pyrophosphorylase | alpha-D-glucopyranose 1-phosphate + H+ + dTTP → dTDP-alpha-D-glucose + diphosphate | system | 2.7.7.24 | WP_006566847.1 or WP_006568204.1 | -
dTDP-glucose 4,6-dehydratase;dTDP-D-glucose 4,6-dehydratase;dTDP-glucose-4,6-dehydratase | dTDP-alpha-D-glucose → dTDP-4-dehydro-6-deoxy-alpha-D-glucopyranose + H2O | system | 4.2.1.46 | WP_006568205.1 | -
dTDP-2,6-dideoxy-D-glycero-hex-2-enos-4-ulose 3-ketoreductase;dTDP-3,4-didehydro-2,6-dideoxy-alpha-D-glucose reductase;dTDP-3,4-diketo-2,6-dideoxy-D-glucose 3-ketoreductase | dTDP-3,4-didehydro-2,6-dideoxy-alpha-D-glucose + NADPH + H+ → dTDP-4-dehydro-2,6-dideoxy-alpha-D-threo-hexopyranose + NADP+ | system | 1.1.1.384 | WP_006568867.1 | 11932454

Subsystem: dTDP-L-olivose biosynthesis